Kmarx_batch (ecModels, model): Transport (part 2 of 7)
Organism: ecModel_batch of arx
1070 reactions and 316 genes.
The model file names no subsystems; reactions are grouped by the subsystem or pathway that their identifiers have in BiGG, VMH, KEGG or MetaCyc, so a group may be only a fragment of its pathway.

- 3.858e-06 prot_W0TBI1 [cytoplasm] + pmet_r_0036 [mitochondrion] -> 2-oxoglutarate [mitochondrion] + carbon dioxide [mitochondrion] + 2 H+ [mitochondrion]. oxalosuccinate carboxy-lyase (2-oxoglutarate-forming) (No2), encoded by IDP2.
- 1.5432e-05 prot_W0TEG9 [cytoplasm] + pmet_r_0038 [mitochondrion] -> H+ [mitochondrion] + NADH [mitochondrion] + oxaloacetate [mitochondrion]. (S)-malate:NAD+ oxidoreductase (No1), encoded by MDH1.
- H+ [mitochondrion] + oxaloacetate [mitochondrion] -> H+ [cytoplasm] + oxaloacetate [cytoplasm]. antiport: H+ vs oxaloacetate [c]<=>[m] (reversible), encoded by AAC or FLX1 or MRS4 or OAC1 or ODC2 or PET8 or TPC1 or mcfL.
- oxaloacetate [cytoplasm] + succinate [extracellular] -> oxaloacetate [extracellular] + succinate [cytoplasm]. symport: oxaloacetate, succinate [e]<=>[c], encoded by OAC1 or ODC2.
- (S)-malate [cytoplasm] + oxaloacetate [extracellular] -> (S)-malate [extracellular] + oxaloacetate [cytoplasm]. symport: (S)-malate, oxaloacetate [e]<=>[c], encoded by OAC1 or ODC2.
- (S)-malate [extracellular] + H+ [cytoplasm] -> (S)-malate [cytoplasm] + H+ [extracellular]. antiport: (S)-malate vs H+ [e]<=>[c], encoded by AAC or FLX1 or MRS4 or OAC1 or ODC2 or PET8 or TPC1 or mcfL.
- (S)-malate [cytoplasm] + fumarate [extracellular] -> (S)-malate [extracellular] + fumarate [cytoplasm]. symport: (S)-malate, fumarate [e]<=>[c], encoded by OAC1 or ODC2.
- (S)-malate [extracellular] + phosphate [cytoplasm] -> (S)-malate [cytoplasm] + phosphate [extracellular]. antiport: (S)-malate vs phosphate [c]<=>[e], encoded by FLX1 or OAC1 or ODC2 or PET8 or TPC1.
- (S)-malate [cytoplasm] + succinate [extracellular] -> (S)-malate [extracellular] + succinate [cytoplasm]. symport: (S)-malate, succinate [e]<=>[c], encoded by OAC1 or ODC2.
- (S)-malate [extracellular] + fumarate [cytoplasm] -> (S)-malate [cytoplasm] + fumarate [extracellular]. symport: (S)-malate, fumarate [e]<=>[c] (reversible), encoded by OAC1 or ODC2.
- (S)-malate [cytoplasm] + 2-oxoglutarate [extracellular] -> (S)-malate [extracellular] + 2-oxoglutarate [cytoplasm]. antiport: (S)-malate vs 2-oxoglutarate [e]<=>[c], encoded by AAC or FLX1 or OAC1 or ODC2.
- (S)-malate [extracellular] + oxaloacetate [cytoplasm] -> (S)-malate [cytoplasm] + oxaloacetate [extracellular]. symport: (S)-malate, oxaloacetate [e]<=>[c] (reversible), encoded by OAC1 or ODC2.
- (S)-malate [cytoplasm] + citrate [extracellular] + H+ [extracellular] -> (S)-malate [extracellular] + citrate [cytoplasm] + H+ [cytoplasm]. antiport: (S)-malate vs citrate, H+ [e]<=>[c], encoded by AAC or FLX1 or KLMA_80106 or MRS4 or OAC1 or ODC2 or PET8 or PMP47A or TPC1 or mcfL.
- (S)-malate [extracellular] + succinate [cytoplasm] -> (S)-malate [cytoplasm] + succinate [extracellular]. symport: (S)-malate, succinate [e]<=>[c] (reversible), encoded by OAC1 or ODC2.
- (S)-malate [cytoplasm] + H+ [extracellular] + isocitrate [extracellular] -> (S)-malate [extracellular] + H+ [cytoplasm] + isocitrate [cytoplasm]. antiport: (S)-malate vs isocitrate,H+ [e]<=>[c], encoded by AAC or FLX1 or KLMA_80106 or MRS4 or OAC1 or ODC2 or PET8 or PMP47A or TPC1 or mcfL.
- (S)-malate [extracellular] + 2-oxoglutarate [cytoplasm] -> (S)-malate [cytoplasm] + 2-oxoglutarate [extracellular]. antiport: (S)-malate vs 2-oxoglutarate [e]<=>[c] (reversible), encoded by AAC or FLX1 or OAC1 or ODC2.
- (S)-malate [cytoplasm] + phosphate [mitochondrion] -> (S)-malate [mitochondrion] + phosphate [cytoplasm]. antiport: (S)-malate vs phosphate [m]<=>[c], encoded by FLX1 or OAC1 or ODC2 or PET8 or TPC1.
- (S)-malate [mitochondrion] + phosphate [cytoplasm] -> (S)-malate [cytoplasm] + phosphate [mitochondrion]. antiport: (S)-malate vs phosphate [m]<=>[c] (reversible), encoded by FLX1 or OAC1 or ODC2 or PET8 or TPC1.
- (S)-malate [cytoplasm] -> (S)-malate [extracellular]. diffusion: (S)-malate [c]<=>[e], encoded by GRP78 or KLMA_60040 or SSA2 or SSA3 or SSB or SSC1 or SSQ1.
- (S)-malate [extracellular] + citrate [cytoplasm] + H+ [cytoplasm] -> (S)-malate [cytoplasm] + citrate [extracellular] + H+ [extracellular]. antiport: (S)-malate vs citrate, H+ [e]<=>[c] (reversible), encoded by AAC or FLX1 or KLMA_80106 or MRS4 or OAC1 or ODC2 or PET8 or PMP47A or TPC1 or mcfL.
- (S)-malate [cytoplasm] + H+ [extracellular] -> (S)-malate [extracellular] + H+ [cytoplasm]. antiport: (S)-malate vs H+ [e]<=>[c] (reversible), encoded by AAC or FLX1 or MRS4 or OAC1 or ODC2 or PET8 or TPC1 or mcfL.
- (S)-malate [extracellular] + H+ [cytoplasm] + isocitrate [cytoplasm] -> (S)-malate [cytoplasm] + H+ [extracellular] + isocitrate [extracellular]. antiport: (S)-malate vs isocitrate,H+ [e]<=>[c] (reversible), encoded by AAC or FLX1 or KLMA_80106 or MRS4 or OAC1 or ODC2 or PET8 or PMP47A or TPC1 or mcfL.
- (S)-malate [cytoplasm] + phosphate [extracellular] -> (S)-malate [extracellular] + phosphate [cytoplasm]. antiport: (S)-malate vs phosphate [c]<=>[e] (reversible), encoded by FLX1 or OAC1 or ODC2 or PET8 or TPC1.
- (S)-malate [extracellular] -> (S)-malate [cytoplasm]. diffusion: (S)-malate [c]<=>[e] (reversible), encoded by GRP78 or KLMA_60040 or SSA2 or SSA3 or SSB or SSC1 or SSQ1.
- H+ [cytoplasm] + isocitrate [extracellular] -> H+ [extracellular] + isocitrate [cytoplasm]. antiport: H+ vs isocitrate [c]<=>[e], encoded by OAC1 or ODC2 or mcfL.
- isocitrate [cytoplasm] -> isocitrate [extracellular]. diffusion: isocitrate [e]<=>[c], encoded by GRP78 or KLMA_60040 or SSA2 or SSA3 or SSB or SSC1 or SSQ1.
- H+ [extracellular] + isocitrate [extracellular] + phosphoenolpyruvate [cytoplasm] -> H+ [cytoplasm] + isocitrate [cytoplasm] + phosphoenolpyruvate [extracellular]. antiport: H+, isocitrate vs phosphoenolpyruvate [e]<=>[c], encoded by AAC or FLX1 or KLMA_80106 or MRS4 or OAC1 or ODC2 or PET8 or PMP47A or TPC1 or mcfL.
- H+ [extracellular] + isocitrate [cytoplasm] -> H+ [cytoplasm] + isocitrate [extracellular]. antiport: H+ vs isocitrate [c]<=>[e] (reversible), encoded by OAC1 or ODC2 or mcfL.
- H+ [extracellular] + isocitrate [extracellular] + succinate [cytoplasm] -> H+ [cytoplasm] + isocitrate [cytoplasm] + succinate [extracellular]. antiport: H+, isocitrate vs succinate [e]<=>[c], encoded by AAC or FLX1 or KLMA_80106 or MRS4 or OAC1 or ODC2 or PET8 or PMP47A or TPC1 or mcfL.
- H+ [cytoplasm] + isocitrate [cytoplasm] + phosphoenolpyruvate [extracellular] -> H+ [extracellular] + isocitrate [extracellular] + phosphoenolpyruvate [cytoplasm]. antiport: H+, isocitrate vs phosphoenolpyruvate [e]<=>[c] (reversible), encoded by AAC or FLX1 or KLMA_80106 or MRS4 or OAC1 or ODC2 or PET8 or PMP47A or TPC1 or mcfL.
- citrate [extracellular] + H+ [extracellular] + phosphoenolpyruvate [cytoplasm] -> citrate [cytoplasm] + H+ [cytoplasm] + phosphoenolpyruvate [extracellular]. antiport: citrate, H+ vs phosphoenolpyruvate [e]<=>[c], encoded by AAC or FLX1 or KLMA_80106 or MRS4 or OAC1 or ODC2 or PET8 or PMP47A or TPC1 or mcfL.
- citrate [cytoplasm] -> citrate [extracellular]. diffusion: citrate, H+ [e]<=>[c], encoded by GRP78 or KLMA_60040 or SSA2 or SSA3 or SSB or SSC1 or SSQ1.
- citrate [extracellular] + H+ [extracellular] -> citrate [cytoplasm] + H+ [cytoplasm]. symport: citrate, H+ [e]=>[c], encoded by FSF1.
- citrate [cytoplasm] + H+ [extracellular] -> citrate [extracellular] + H+ [cytoplasm]. antiport: citrate vs H+ [e]<=>[c] (reversible), encoded by AAC or FLX1 or MRS4 or OAC1 or ODC2 or PET8 or TPC1 or mcfL.
- citrate [extracellular] + H+ [cytoplasm] -> citrate [cytoplasm] + H+ [extracellular]. antiport: citrate vs H+ [e]<=>[c], encoded by AAC or FLX1 or MRS4 or OAC1 or ODC2 or PET8 or TPC1 or mcfL.
- citrate [cytoplasm] + H+ [cytoplasm] + phosphoenolpyruvate [extracellular] -> citrate [extracellular] + H+ [extracellular] + phosphoenolpyruvate [cytoplasm]. antiport: citrate, H+ vs phosphoenolpyruvate [e]<=>[c] (reversible), encoded by AAC or FLX1 or KLMA_80106 or MRS4 or OAC1 or ODC2 or PET8 or PMP47A or TPC1 or mcfL.
- citrate [extracellular] + H+ [extracellular] + succinate [cytoplasm] -> citrate [cytoplasm] + H+ [cytoplasm] + succinate [extracellular]. antiport: citrate, H+ vs succinate [e]<=>[c], encoded by AAC or FLX1 or KLMA_80106 or MRS4 or OAC1 or ODC2 or PET8 or PMP47A or TPC1 or mcfL.
- citrate [cytoplasm] + H+ [cytoplasm] + succinate [extracellular] -> citrate [extracellular] + H+ [extracellular] + succinate [cytoplasm]. antiport: citrate, H+ vs succinate [e]<=>[c] (reversible), encoded by AAC or FLX1 or KLMA_80106 or MRS4 or OAC1 or ODC2 or PET8 or PMP47A or TPC1 or mcfL.
- citrate [extracellular] -> citrate [cytoplasm]. diffusion: citrate, H+ [e]<=>[c] (reversible), encoded by GRP78 or KLMA_60040 or SSA2 or SSA3 or SSB or SSC1 or SSQ1.
- citrate [cytoplasm] -> citrate [mitochondrion]. diffusion: citrate [m]<=>[c] (reversible), encoded by KLMA_60040.
- citrate [mitochondrion] -> citrate [cytoplasm]. diffusion: citrate [m]<=>[c], encoded by KLMA_60040.
- ATP [cytoplasm] + H2O [cytoplasm] + succinate [cytoplasm] -> ADP [cytoplasm] + H+ [cytoplasm] + phosphate [cytoplasm] + succinate [extracellular]. active diffusion: succinate [c]=>[e], encoded by ADP1 or CDR4 or PDR5 or PDR5 or SNQ2.
- ATP [cytoplasm] + H2O [cytoplasm] + succinate [extracellular] -> ADP [cytoplasm] + H+ [cytoplasm] + phosphate [cytoplasm] + succinate [cytoplasm]. active diffusion: succinate [e]=>[c], encoded by CDR4 or PDR5 or PDR5 or SNQ2.
- fumarate [extracellular] + succinate [cytoplasm] -> fumarate [cytoplasm] + succinate [extracellular]. antiport: fumarate vs succinate [e]<=>[c], encoded by AAC or FLX1 or MRS4 or OAC1 or ODC2 or PET8 or TPC1.
- fumarate [cytoplasm] + oxaloacetate [extracellular] -> fumarate [extracellular] + oxaloacetate [cytoplasm]. symport: fumarate, oxaloacetate [e]<=>[c], encoded by OAC1 or ODC2.
- 2-oxoglutarate [cytoplasm] + fumarate [extracellular] -> 2-oxoglutarate [extracellular] + fumarate [cytoplasm]. symport: 2-oxoglutarate, fumarate [e]<=>[c], encoded by OAC1 or ODC2.
- 2-oxoglutarate [extracellular] + H+ [cytoplasm] -> 2-oxoglutarate [cytoplasm] + H+ [extracellular]. antiport: 2-oxoglutarate vs H+ [e]<=>[c], encoded by AAC or FLX1 or MRS4 or OAC1 or ODC2 or PET8 or TPC1 or mcfL.
- 2-oxoglutarate [cytoplasm] + oxaloacetate [extracellular] -> 2-oxoglutarate [extracellular] + oxaloacetate [cytoplasm]. symport: 2-oxoglutarate, oxaloacetate [e]<=>[c], encoded by OAC1 or ODC2.
- 2-oxoglutarate [extracellular] + fumarate [cytoplasm] -> 2-oxoglutarate [cytoplasm] + fumarate [extracellular]. symport: 2-oxoglutarate, fumarate [e]<=>[c] (reversible), encoded by OAC1 or ODC2.
- 2-oxoglutarate [cytoplasm] + succinate [extracellular] -> 2-oxoglutarate [extracellular] + succinate [cytoplasm]. symport: 2-oxoglutarate, succinate [e]<=>[c], encoded by OAC1 or ODC2.
- 2-oxoglutarate [extracellular] + oxaloacetate [cytoplasm] -> 2-oxoglutarate [cytoplasm] + oxaloacetate [extracellular]. symport: 2-oxoglutarate, oxaloacetate [e]<=>[c] (reversible), encoded by OAC1 or ODC2.
- 2-oxoglutarate [cytoplasm] -> 2-oxoglutarate [extracellular]. diffusion: 2-oxoglutarate [e]<=>[c], encoded by GRP78 or KLMA_60040 or SSA2 or SSA3 or SSB or SSC1 or SSQ1.
- 2-oxoglutarate [extracellular] + succinate [cytoplasm] -> 2-oxoglutarate [cytoplasm] + succinate [extracellular]. symport: 2-oxoglutarate, succinate [e]<=>[c] (reversible), encoded by OAC1 or ODC2.
- 2-oxoglutarate [cytoplasm] + H+ [extracellular] -> 2-oxoglutarate [extracellular] + H+ [cytoplasm]. antiport: 2-oxoglutarate vs H+ [e]<=>[c] (reversible), encoded by AAC or FLX1 or MRS4 or OAC1 or ODC2 or PET8 or TPC1 or mcfL.
- 2-oxoglutarate [extracellular] -> 2-oxoglutarate [cytoplasm]. diffusion: 2-oxoglutarate [e]<=>[c] (reversible), encoded by GRP78 or KLMA_60040 or SSA2 or SSA3 or SSB or SSC1 or SSQ1.
- phosphate [cytoplasm] + succinate [extracellular] -> phosphate [extracellular] + succinate [cytoplasm]. antiport: phosphate vs succinate [m]<=>[c], encoded by FLX1 or OAC1 or ODC2 or PET8 or TPC1.
- H+ [extracellular] + succinate [cytoplasm] -> H+ [cytoplasm] + succinate [extracellular]. antiport: H+ vs succinate [e]<=>[c], encoded by AAC or AQR1 or ARN1 or ARN2 or ARN2 or ARN2 or DTR1 or FLX1 or GEX1 or HOL1 or KLMA_10009 or KLMA_30001 or KLMA_50001 or KLMA_50327 or KLMA_60558 or KLMA_70001 or OAC1 or ODC2 or QDR3 or SIT1 or TPC1 or TPO1 or TPO3 or VBA1 or fnx1 or fnx1 or mcfL.
- fumarate [cytoplasm] + succinate [extracellular] -> fumarate [extracellular] + succinate [cytoplasm]. antiport: fumarate vs succinate [e]<=>[c] (reversible), encoded by AAC or FLX1 or MRS4 or OAC1 or ODC2 or PET8 or TPC1.
- fumarate [extracellular] + oxaloacetate [cytoplasm] -> fumarate [cytoplasm] + oxaloacetate [extracellular]. symport: fumarate, oxaloacetate [e]<=>[c] (reversible), encoded by OAC1 or ODC2.
- fumarate [cytoplasm] + succinate [mitochondrion] -> fumarate [mitochondrion] + succinate [cytoplasm]. antiport: fumarate vs succinate [c]<=>[m], encoded by AAC or FLX1 or MRS4 or OAC1 or ODC2 or PET8 or TPC1.
- fumarate [mitochondrion] + succinate [cytoplasm] -> fumarate [cytoplasm] + succinate [mitochondrion]. antiport: fumarate vs succinate [c]<=>[m] (reversible), encoded by AAC or FLX1 or MRS4 or OAC1 or ODC2 or PET8 or TPC1.
- fumarate [cytoplasm] -> fumarate [extracellular]. diffusion: fumarate [e]<=>[c], encoded by GRP78 or KLMA_60040 or SSA2 or SSA3 or SSB or SSC1 or SSQ1.
- fumarate [extracellular] -> fumarate [cytoplasm]. diffusion: fumarate [e]<=>[c] (reversible), encoded by GRP78 or KLMA_60040 or SSA2 or SSA3 or SSB or SSC1 or SSQ1.
- phosphate [cytoplasm] + succinate [mitochondrion] -> phosphate [mitochondrion] + succinate [cytoplasm]. antiport: phosphate vs succinate [m]<=>[c] (reversible), encoded by FLX1 or OAC1 or ODC2 or PET8 or TPC1.
- phosphate [mitochondrion] + succinate [cytoplasm] -> phosphate [cytoplasm] + succinate [mitochondrion]. antiport: phosphate vs succinate [m]<=>[c], encoded by FLX1 or OAC1 or ODC2 or PET8 or TPC1.
- ATP [mitochondrion] + coenzyme A [mitochondrion] + succinate [mitochondrion] + 3.9179e-06 prot_W0T4J0 [cytoplasm] + 3.9179e-06 prot_W0T883 [cytoplasm] -> ADP [mitochondrion] + phosphate [mitochondrion] + succinyl-CoA [mitochondrion]. Succinate:CoA ligase (ADP-forming) (No1), encoded by LSC2 and LSC1.
- H+ [mitochondrion] + L-glycine [mitochondrion] + succinyl-CoA [mitochondrion] + 0.00042215 prot_W0T8W7 [cytoplasm] -> 5-aminolevulinate [mitochondrion] + carbon dioxide [mitochondrion] + coenzyme A [mitochondrion]. succinyl-CoA:glycine C-succinyltransferase (decarboxylating) (No1), encoded by HEM1.
- IDP [mitochondrion] + phosphate [mitochondrion] + succinyl-CoA [mitochondrion] + 1.382e-06 prot_W0T4J0 [cytoplasm] + 1.382e-06 prot_W0T883 [cytoplasm] -> coenzyme A [mitochondrion] + ITP [mitochondrion] + succinate [mitochondrion]. Succinate:CoA ligase (IDP-forming) (reversible) (No1), encoded by LSC2 and LSC1.
- coenzyme A [mitochondrion] + ITP [mitochondrion] + succinate [mitochondrion] + 3.9179e-06 prot_W0T4J0 [cytoplasm] + 3.9179e-06 prot_W0T883 [cytoplasm] -> IDP [mitochondrion] + phosphate [mitochondrion] + succinyl-CoA [mitochondrion]. Succinate:CoA ligase (IDP-forming) (No1), encoded by LSC2 and LSC1.
- IDP [mitochondrion] + ITP [cytoplasm] -> IDP [cytoplasm] + ITP [mitochondrion]. antiport: IDP vs ITP [c]<=>[e], encoded by ODC2 or PET8.
- IDP [cytoplasm] + ITP [mitochondrion] -> IDP [mitochondrion] + ITP [cytoplasm]. antiport: IDP vs ITP [c]<=>[e] (reversible), encoded by ODC2 or PET8.
- succinate [mitochondrion] + ubiquinone-6 [mitochondrion] + 1.6633e-06 prot_W0TA03 [cytoplasm] + 1.6633e-06 prot_W0TBF6 [cytoplasm] + 1.6633e-06 prot_W0TGF8 [cytoplasm] + 1.6633e-06 prot_W0TKL8 [cytoplasm] -> fumarate [mitochondrion] + ubiquinol-6 [mitochondrion]. Succinate:ubiquinone oxidoreductase (No1), encoded by SDH2 and SDH1 and SDH4 and KLMA_30124.
- (S)-dihydroorotate [mitochondrion] + fumarate [mitochondrion] + 3.23e-06 prot_W0T8N2 [cytoplasm] -> orotate [mitochondrion] + succinate [mitochondrion]. (S)-Dihydroorotate:oxygen oxidoreductase (No1), encoded by URA9.
- orotate [mitochondrion] + succinate [mitochondrion] + 0.00012626 prot_W0T8N2 [cytoplasm] -> (S)-dihydroorotate [mitochondrion] + fumarate [mitochondrion]. (S)-Dihydroorotate:oxygen oxidoreductase (reversible) (No1), encoded by URA9.
- fumarate [mitochondrion] + ubiquinol-6 [mitochondrion] + 3.4897e-06 prot_W0TA03 [cytoplasm] + 3.4897e-06 prot_W0TBF6 [cytoplasm] + 3.4897e-06 prot_W0TGF8 [cytoplasm] + 3.4897e-06 prot_W0TKL8 [cytoplasm] -> succinate [mitochondrion] + ubiquinone-6 [mitochondrion]. Succinate:ubiquinone oxidoreductase (reversible) (No1), encoded by SDH2 and SDH1 and SDH4 and KLMA_30124.
- oxaloacetate [extracellular] + succinate [cytoplasm] -> oxaloacetate [cytoplasm] + succinate [extracellular]. symport: oxaloacetate, succinate [e]<=>[c] (reversible), encoded by OAC1 or ODC2.
- H+ [cytoplasm] + oxaloacetate [cytoplasm] -> H+ [mitochondrion] + oxaloacetate [mitochondrion]. antiport: H+ vs oxaloacetate [c]<=>[m], encoded by AAC or FLX1 or MRS4 or OAC1 or ODC2 or PET8 or TPC1 or mcfL.
- oxaloacetate [cytoplasm] -> oxaloacetate [extracellular]. diffusion: oxaloacetate [e]<=>[c], encoded by GRP78 or KLMA_60040 or SSA2 or SSA3 or SSB or SSC1 or SSQ1.
- H+ [cytoplasm] + oxaloacetate [extracellular] -> H+ [extracellular] + oxaloacetate [cytoplasm]. antiport: H+ vs oxaloacetate [e]<=>[c], encoded by AAC or FLX1 or MRS4 or OAC1 or ODC2 or PET8 or TPC1 or mcfL.
- H+ [extracellular] + oxaloacetate [cytoplasm] -> H+ [cytoplasm] + oxaloacetate [extracellular]. antiport: H+ vs oxaloacetate [e]<=>[c] (reversible), encoded by AAC or FLX1 or MRS4 or OAC1 or ODC2 or PET8 or TPC1 or mcfL.
- oxaloacetate [extracellular] -> oxaloacetate [cytoplasm]. diffusion: oxaloacetate [e]<=>[c] (reversible), encoded by GRP78 or KLMA_60040 or SSA2 or SSA3 or SSB or SSC1 or SSQ1.
- H+ [cytoplasm] + succinate [extracellular] -> H+ [extracellular] + succinate [cytoplasm]. antiport: H+ vs succinate [e]<=>[c] (reversible), encoded by AAC or AQR1 or ARN1 or ARN2 or ARN2 or ARN2 or DTR1 or FLX1 or GEX1 or HOL1 or KLMA_10009 or KLMA_30001 or KLMA_50001 or KLMA_50327 or KLMA_60558 or KLMA_70001 or OAC1 or ODC2 or QDR3 or SIT1 or TPC1 or TPO1 or TPO3 or VBA1 or fnx1 or fnx1 or mcfL.
- phosphate [extracellular] + succinate [cytoplasm] -> phosphate [cytoplasm] + succinate [extracellular]. antiport: phosphate vs succinate [m]<=>[c] (reversible), encoded by FLX1 or OAC1 or ODC2 or PET8 or TPC1.
- H+ [cytoplasm] + isocitrate [cytoplasm] + succinate [extracellular] -> H+ [extracellular] + isocitrate [extracellular] + succinate [cytoplasm]. antiport: H+, isocitrate vs succinate [e]<=>[c] (reversible), encoded by AAC or FLX1 or KLMA_80106 or MRS4 or OAC1 or ODC2 or PET8 or PMP47A or TPC1 or mcfL.
- isocitrate [extracellular] -> isocitrate [cytoplasm]. diffusion: isocitrate [e]<=>[c] (reversible), encoded by GRP78 or KLMA_60040 or SSA2 or SSA3 or SSB or SSC1 or SSQ1.
- isocitrate [cytoplasm] -> isocitrate [mitochondrion]. diffusion: isocitrate [m]<=>[c] (reversible), encoded by KLMA_60040.
- isocitrate [mitochondrion] -> isocitrate [cytoplasm]. diffusion: isocitrate [m]<=>[c], encoded by KLMA_60040.
- phosphate [extracellular] + phosphoenolpyruvate [cytoplasm] -> phosphate [cytoplasm] + phosphoenolpyruvate [extracellular]. antiport: phosphate vs phosphoenolpyruvate [e]<=>[c] (reversible), encoded by KLMA_50267 or SLY41.
- phosphate [cytoplasm] + phosphoenolpyruvate [extracellular] -> phosphate [extracellular] + phosphoenolpyruvate [cytoplasm]. antiport: phosphate vs phosphoenolpyruvate [e]<=>[c], encoded by KLMA_50267 or SLY41.
- phosphoenolpyruvate [cytoplasm] -> phosphoenolpyruvate [extracellular]. diffusion: phosphoenolpyruvate [e]<=>[c] (reversible), encoded by GRP78 or KLMA_60040 or MCH1 or SSA2 or SSA3 or SSB or SSC1 or SSQ1.
- phosphoenolpyruvate [extracellular] -> phosphoenolpyruvate [cytoplasm]. diffusion: phosphoenolpyruvate [e]<=>[c], encoded by GRP78 or KLMA_60040 or MCH1 or SSA2 or SSA3 or SSB or SSC1 or SSQ1.
- 1.5432e-05 prot_W0TAI6 [cytoplasm] + pmet_r_0038 [mitochondrion] -> H+ [mitochondrion] + NADH [mitochondrion] + oxaloacetate [mitochondrion]. (S)-malate:NAD+ oxidoreductase (No2), encoded by MDH2.
- 1.5432e-05 prot_W0TD84 [cytoplasm] + pmet_r_0038 [mitochondrion] -> H+ [mitochondrion] + NADH [mitochondrion] + oxaloacetate [mitochondrion]. (S)-malate:NAD+ oxidoreductase (No3), encoded by MDH3.
- pmet_r_0048 [mitochondrion] + 5.2411e-05 prot_W0T2Z0 [cytoplasm] -> cis-aconitate [mitochondrion] + H2O [mitochondrion]. citrate hydro-lyase (cis-aconitate-forming) (No1), encoded by ACO2a.
- pmet_r_0048 [mitochondrion] + 5.2411e-05 prot_W0T7K6 [cytoplasm] -> cis-aconitate [mitochondrion] + H2O [mitochondrion]. citrate hydro-lyase (cis-aconitate-forming) (No2), encoded by ACO2b.
- 4.7646e-06 prot_W0TEG4 [cytoplasm] + pmet_r_0050 [mitochondrion] -> NADPH [mitochondrion] + oxalosuccinate [mitochondrion]. Isocitrate:NADP+ oxidoreductase (No1), encoded by IDP1.
- 4.7646e-06 prot_W0TBI1 [cytoplasm] + pmet_r_0050 [mitochondrion] -> NADPH [mitochondrion] + oxalosuccinate [mitochondrion]. Isocitrate:NADP+ oxidoreductase (No2), encoded by IDP2.
- 0.00025253 prot_W0T2Z0 [cytoplasm] + pmet_r_0051 [mitochondrion] -> cis-aconitate [mitochondrion] + H2O [mitochondrion]. isocitrate hydro-lyase (cis-aconitate-forming) (No1), encoded by ACO2a.
- 0.00025253 prot_W0T7K6 [cytoplasm] + pmet_r_0051 [mitochondrion] -> cis-aconitate [mitochondrion] + H2O [mitochondrion]. isocitrate hydro-lyase (cis-aconitate-forming) (No2), encoded by ACO2b.
- 3.8052e-05 prot_W0THS9 [cytoplasm] + pmet_r_0109 [mitochondrion] -> alpha,alpha-trehalose 6-phosphate [mitochondrion] + H+ [cytoplasm] + UDP [mitochondrion]. UDPglucose:D-glucose-6-phosphate 1-alpha-D-glucosyltransferase (No1), encoded by TPS1.
- 3.8052e-05 prot_W0T6Q3 [cytoplasm] + pmet_r_0109 [mitochondrion] -> alpha,alpha-trehalose 6-phosphate [mitochondrion] + H+ [cytoplasm] + UDP [mitochondrion]. UDPglucose:D-glucose-6-phosphate 1-alpha-D-glucosyltransferase (No2), encoded by TPS2.
- 3.8052e-05 prot_W0T4J6 [cytoplasm] + pmet_r_0109 [mitochondrion] -> alpha,alpha-trehalose 6-phosphate [mitochondrion] + H+ [cytoplasm] + UDP [mitochondrion]. UDPglucose:D-glucose-6-phosphate 1-alpha-D-glucosyltransferase (No3), encoded by TSL1.
- 1.382e-10 prot_W0T2Z0 [cytoplasm] + pmet_r_0141 [mitochondrion] -> (Z)-but-2-ene-1,2,3-tricarboxylate [mitochondrion] + H2O [mitochondrion]. (2S,3R)-3-Hydroxybutane-1,2,3-tricarboxylate hydro-lyase (No1), encoded by ACO2a.
- 1.382e-10 prot_W0T7K6 [cytoplasm] + pmet_r_0141 [mitochondrion] -> (Z)-but-2-ene-1,2,3-tricarboxylate [mitochondrion] + H2O [mitochondrion]. (2S,3R)-3-Hydroxybutane-1,2,3-tricarboxylate hydro-lyase (No2), encoded by ACO2b.
- 1.7253e-05 prot_W0T7M0 [cytoplasm] + pmet_r_0144 [mitochondrion] -> 2-acetyllactic acid [mitochondrion] + TDP [mitochondrion]. 2-Acetolactate pyruvate-lyase (carboxylating) (No1), encoded by ILV2.
- ATP [mitochondrion] + H2O [mitochondrion] + TDP [mitochondrion] -> ADP [mitochondrion] + H+ [mitochondrion] + phosphate [mitochondrion] + TDP [cytoplasm]. active diffusion: TDP [m]=>[c], encoded by MDL1 or MDL2 or STE6.
- TDP [mitochondrion] -> TDP [cytoplasm]. diffusion: TDP [m]=>[c], encoded by QCR9.
- pyruvate [mitochondrion] + TDP [mitochondrion] + 3.9739e-06 prot_W0T5D1 [cytoplasm] + 3.9739e-06 prot_W0T7E5 [cytoplasm] -> 2-(alpha-hydroxyethyl)thiamine diphosphate [mitochondrion] + carbon dioxide [mitochondrion] + H+ [mitochondrion]. pyruvate:thiamin diphosphate acetaldehydetransferase (decarboxylating) (No1), encoded by PDB1 and PDA1.
- 2-(alpha-hydroxyethyl)thiamine diphosphate [mitochondrion] + ATP [mitochondrion] + H2O [mitochondrion] -> 2-(alpha-hydroxyethyl)thiamine diphosphate [cytoplasm] + ADP [mitochondrion] + H+ [mitochondrion] + phosphate [mitochondrion]. active diffusion: 2-(alpha-hydroxyethyl)thiamine diphosphate [m]=>[c], encoded by MDL1 or MDL2 or STE6.
- 2-(alpha-hydroxyethyl)thiamine diphosphate [mitochondrion] -> 2-(alpha-hydroxyethyl)thiamine diphosphate [cytoplasm]. diffusion: 2-(alpha-hydroxyethyl)thiamine diphosphate [m]=>[c], encoded by QCR9.
- 2-(alpha-hydroxyethyl)thiamine diphosphate [mitochondrion] + enzyme N6-(lipoyl)lysine [mitochondrion] + 2 H+ [mitochondrion] + 3.9739e-06 prot_W0T5D1 [cytoplasm] + 3.9739e-06 prot_W0T7E5 [cytoplasm] -> [dihydrolipoyllysine-residue acetyltransferase] S-acetyldihydrolipoyllysine [mitochondrion] + TDP [mitochondrion]. 2-(alpha-hydroxyethyl)thiamine diphosphate[m]+enzyme N6-(lipoyl)lysine[m]=>[dihydrolipoyllysine-residue acetyltransferase] S-acetyldihydrolipoyllysine[m]+TDP[m] (No1), encoded by PDB1 and PDA1.
- [dihydrolipoyllysine-residue acetyltransferase] S-acetyldihydrolipoyllysine [mitochondrion] + coenzyme A [mitochondrion] + 0.00011574 prot_W0TER0 [cytoplasm] -> acetyl-CoA [mitochondrion] + enzyme N6-(dihydrolipoyl)lysine [mitochondrion]. acetyl-CoA:enzyme N6-(dihydrolipoyl)lysine S-acetyltransferase (reversible) (No1), encoded by LAT1.
- acetyl-CoA [mitochondrion] + enzyme N6-(dihydrolipoyl)lysine [mitochondrion] + 0.00011574 prot_W0TER0 [cytoplasm] -> [dihydrolipoyllysine-residue acetyltransferase] S-acetyldihydrolipoyllysine [mitochondrion] + coenzyme A [mitochondrion]. acetyl-CoA:enzyme N6-(dihydrolipoyl)lysine S-acetyltransferase (No1), encoded by LAT1.
- enzyme N6-(dihydrolipoyl)lysine [mitochondrion] + NAD [mitochondrion] + 3.0899e-07 prot_W0TFW6 [cytoplasm] -> enzyme N6-(lipoyl)lysine [mitochondrion] + H+ [mitochondrion] + NADH [mitochondrion]. enzyme N6-(dihydrolipoyl)lysine:NAD+ oxidoreductase (No1), encoded by LPD1.
- enzyme N6-(lipoyl)lysine [mitochondrion] + H+ [mitochondrion] + pyruvate [mitochondrion] + 3.9739e-06 prot_W0T5D1 [cytoplasm] + 3.9739e-06 prot_W0T7E5 [cytoplasm] -> [dihydrolipoyllysine-residue acetyltransferase] S-acetyldihydrolipoyllysine [mitochondrion] + carbon dioxide [mitochondrion]. pyruvate:[dihydrolipoyllysine-residue acetyltransferase]-lipoyllysine 2-oxidoreductase (decarboxylating, acceptor-acetylating) (No1), encoded by PDB1 and PDA1.
- enzyme N6-(lipoyl)lysine [mitochondrion] + H+ [mitochondrion] + NADH [mitochondrion] + 6.2004e-07 prot_W0TFW6 [cytoplasm] -> enzyme N6-(dihydrolipoyl)lysine [mitochondrion] + NAD [mitochondrion]. enzyme N6-(dihydrolipoyl)lysine:NAD+ oxidoreductase (reversible) (No1), encoded by LPD1.
- 1.7253e-05 prot_W0T8S2 [cytoplasm] + pmet_r_0144 [mitochondrion] -> 2-acetyllactic acid [mitochondrion] + TDP [mitochondrion]. 2-Acetolactate pyruvate-lyase (carboxylating) (No2), encoded by ILV6.
- 1.2346e-05 prot_W0TFU0 [cytoplasm] + pmet_r_0168 [mitochondrion] -> NADH [mitochondrion] + S-formylglutathione [mitochondrion]. S-(hydroxymethyl)glutathione dehydrogenase (No1), encoded by SFA1.
- 1.2346e-05 prot_W0TC93 [cytoplasm] + pmet_r_0168 [mitochondrion] -> NADH [mitochondrion] + S-formylglutathione [mitochondrion]. S-(hydroxymethyl)glutathione dehydrogenase (No2), encoded by adh.
- 1.3291e-05 prot_W0TBW1 [cytoplasm] + pmet_r_0170 [mitochondrion] -> 5,10-methylenetetrahydrofolate [mitochondrion] + ammonium [mitochondrion] + carbon dioxide [mitochondrion] + 2 H+ [mitochondrion] + NADH [mitochondrion]. glycine synthase; (No1), encoded by GCV1.
- 4.5687e-05 prot_W0TBH5 [cytoplasm] + pmet_r_0170 [mitochondrion] -> 5,10-methylenetetrahydrofolate [mitochondrion] + ammonium [mitochondrion] + carbon dioxide [mitochondrion] + 2 H+ [mitochondrion] + NADH [mitochondrion]. glycine synthase; (No2), encoded by GCV2.
- 3.0899e-07 prot_W0TFW6 [cytoplasm] + pmet_r_0170 [mitochondrion] -> 5,10-methylenetetrahydrofolate [mitochondrion] + ammonium [mitochondrion] + carbon dioxide [mitochondrion] + 2 H+ [mitochondrion] + NADH [mitochondrion]. glycine synthase; (No3), encoded by LPD1.
- 9.8155e-07 prot_W0TJE4 [cytoplasm] + pmet_r_0281 [mitochondrion] -> 3-oxopalmitoyl-CoA [mitochondrion] + H+ [mitochondrion] + NADH [mitochondrion]. (S)-3-Hydroxyhexadecanoyl-CoA:NAD+ oxidoreductase (No1), encoded by FOX2.
- 9.8155e-07 prot_W0T7P9 [cytoplasm] + pmet_r_0281 [mitochondrion] -> 3-oxopalmitoyl-CoA [mitochondrion] + H+ [mitochondrion] + NADH [mitochondrion]. (S)-3-Hydroxyhexadecanoyl-CoA:NAD+ oxidoreductase (No2), encoded by KLMA_30357.
- 9.8155e-07 prot_W0TJE4 [cytoplasm] + pmet_r_0288 [mitochondrion] -> 3-oxolauroyl-CoA [mitochondrion] + H+ [mitochondrion] + NADH [mitochondrion]. (S)-3-hydroxydodecanoyl-CoA:NAD+ oxidoreductase (No1), encoded by FOX2.
- 9.8155e-07 prot_W0T7P9 [cytoplasm] + pmet_r_0288 [mitochondrion] -> 3-oxolauroyl-CoA [mitochondrion] + H+ [mitochondrion] + NADH [mitochondrion]. (S)-3-hydroxydodecanoyl-CoA:NAD+ oxidoreductase (No2), encoded by KLMA_30357.
- 9.8155e-07 prot_W0TJE4 [cytoplasm] + pmet_r_0290 [mitochondrion] -> 3-oxodecanoyl-CoA [mitochondrion] + H+ [mitochondrion] + NADH [mitochondrion]. (S)-hydroxydecanoyl-CoA:NAD+ oxidoreductase (No1), encoded by FOX2.
- 9.8155e-07 prot_W0T7P9 [cytoplasm] + pmet_r_0290 [mitochondrion] -> 3-oxodecanoyl-CoA [mitochondrion] + H+ [mitochondrion] + NADH [mitochondrion]. (S)-hydroxydecanoyl-CoA:NAD+ oxidoreductase (No2), encoded by KLMA_30357.
- 9.8155e-07 prot_W0TJE4 [cytoplasm] + pmet_r_0294 [mitochondrion] -> 3-oxooctanoyl-CoA [mitochondrion] + H+ [mitochondrion] + NADH [mitochondrion]. (S)-hydroxyoctanoyl-CoA:NAD+ oxidoreductase (No1), encoded by FOX2.
- 9.8155e-07 prot_W0T7P9 [cytoplasm] + pmet_r_0294 [mitochondrion] -> 3-oxooctanoyl-CoA [mitochondrion] + H+ [mitochondrion] + NADH [mitochondrion]. (S)-hydroxyoctanoyl-CoA:NAD+ oxidoreductase (No2), encoded by KLMA_30357.
- 9.8155e-07 prot_W0TJE4 [cytoplasm] + pmet_r_0298 [mitochondrion] -> 3-oxohexanoyl-CoA [mitochondrion] + H+ [mitochondrion] + NADH [mitochondrion]. (S)-hydroxyhexanoyl-CoA:NAD+ oxidoreductase (No1), encoded by FOX2.
- 9.8155e-07 prot_W0T7P9 [cytoplasm] + pmet_r_0298 [mitochondrion] -> 3-oxohexanoyl-CoA [mitochondrion] + H+ [mitochondrion] + NADH [mitochondrion]. (S)-hydroxyhexanoyl-CoA:NAD+ oxidoreductase (No2), encoded by KLMA_30357.
- 0.0052083 prot_W0TAT2 [cytoplasm] + pmet_r_0374 [mitochondrion] -> carbon dioxide [mitochondrion] + phosphatidylethanolamine [mitochondrion]. Phsophatidyl-L-serine carboxy-lyase (No1), encoded by PSD1.
- phosphatidylethanolamine [mitochondrion] -> phosphatidylethanolamine [cytoplasm]. diffusion: phosphatidylethanolamine [m]<=>[c], no gene assigned.
- phosphatidylethanolamine [cytoplasm] -> phosphatidylethanolamine [mitochondrion]. diffusion: phosphatidylethanolamine [m]<=>[c] (reversible), no gene assigned.
- 0.0052083 prot_W0TBL5 [cytoplasm] + pmet_r_0374 [mitochondrion] -> carbon dioxide [mitochondrion] + phosphatidylethanolamine [mitochondrion]. Phsophatidyl-L-serine carboxy-lyase (No2), encoded by PSD2.
- pmet_r_0423 [mitochondrion] + 0.00079365 prot_W0T4Z7 [cytoplasm] -> 2 ferricytochrome b5 [mitochondrion] + 2 H2O [mitochondrion] + oleoyl-CoA [mitochondrion]. steroyl-CoA,hydrogen-donor:oxygen oxidoreductase (No1), encoded by OLE1.
- 2 ferricytochrome b5 [mitochondrion] + NADH [cytoplasm] -> pmet_r_0113 [mitochondrion]. NADH:ferricytochrome-b5 oxidoreductase (arm), encoded by CBR1 or MCR1 or PGA3.
- pmet_r_0113 [mitochondrion] + 2.5253e-07 prot_W0T9S4 [cytoplasm] -> 2 ferrocytochrome b5 [mitochondrion] + H+ [mitochondrion] + NAD [mitochondrion]. NADH:ferricytochrome-b5 oxidoreductase (No1), encoded by CBR1.
- pmet_r_0113 [mitochondrion] + 2.5253e-07 prot_W0T804 [cytoplasm] -> 2 ferrocytochrome b5 [mitochondrion] + H+ [mitochondrion] + NAD [mitochondrion]. NADH:ferricytochrome-b5 oxidoreductase (No2), encoded by MCR1.
- pmet_r_0113 [mitochondrion] + 2.5253e-07 prot_W0TFF3 [cytoplasm] -> 2 ferrocytochrome b5 [mitochondrion] + H+ [mitochondrion] + NAD [mitochondrion]. NADH:ferricytochrome-b5 oxidoreductase (No3), encoded by PGA3.
- pmet_r_0423 [mitochondrion] + 0.00079365 prot_W0T9I2 [cytoplasm] -> 2 ferricytochrome b5 [mitochondrion] + 2 H2O [mitochondrion] + oleoyl-CoA [mitochondrion]. steroyl-CoA,hydrogen-donor:oxygen oxidoreductase (No2), encoded by OLE1.
- pmet_r_0424 [mitochondrion] + 0.00010288 prot_W0T4N5 [cytoplasm] -> 3-oxooctadecanoyl-CoA [mitochondrion] + carbon dioxide [mitochondrion] + coenzyme A [mitochondrion]. malonyl-CoA[m]+palmitoyl-CoA[m]=>3-oxooctadecanoyl-CoA[m]+carbon dioxide[m]+coenzyme A[m] (No1), encoded by FEN1.
- 3-oxooctadecanoyl-CoA [mitochondrion] + H+ [mitochondrion] + NADPH [mitochondrion] + 7.5689e-05 prot_W0T7P9 [cytoplasm] -> 3-hydroxyoctadecanoyl-CoA [mitochondrion] + NADP(+) [mitochondrion]. 3-oxooctadecanoyl-CoA[m]+H+[m]+NADPH[m]=>3-hydroxyoctadecanoyl-CoA[m]+NADP(+)[m] (No1), encoded by KLMA_30357.
- L-homoserine [mitochondrion] + NADP(+) [mitochondrion] + 2.7367e-05 prot_W0TAS9 [cytoplasm] -> H+ [mitochondrion] + L-aspartate 4-semialdehyde [mitochondrion] + NADPH [mitochondrion]. L-homoserine:NADP+ oxidoreductase (No1), encoded by HOM6.
- L-aspartate 4-semialdehyde [mitochondrion] -> L-aspartate 4-semialdehyde [cytoplasm]. diffusion: L-aspartate 4-semialdehyde [m]<=>[c], encoded by KLMA_60040.
- L-aspartate 4-semialdehyde [cytoplasm] -> L-aspartate 4-semialdehyde [mitochondrion]. diffusion: L-aspartate 4-semialdehyde [m]<=>[c] (reversible), encoded by KLMA_60040.
- H+ [mitochondrion] + L-aspartate 4-semialdehyde [mitochondrion] + NADH [mitochondrion] + 1.2302e-05 prot_W0TAS9 [cytoplasm] -> L-homoserine [mitochondrion] + NAD [mitochondrion]. L-Homoserine:NAD+ oxidoreductase (reversible) (No1), encoded by HOM6.
- L-homoserine [mitochondrion] + NAD [mitochondrion] + 2.7367e-05 prot_W0TAS9 [cytoplasm] -> H+ [mitochondrion] + L-aspartate 4-semialdehyde [mitochondrion] + NADH [mitochondrion]. L-Homoserine:NAD+ oxidoreductase (No1), encoded by HOM6.
- H+ [mitochondrion] + L-aspartate 4-semialdehyde [mitochondrion] + NADPH [mitochondrion] + 1.2302e-05 prot_W0TAS9 [cytoplasm] -> L-homoserine [mitochondrion] + NADP(+) [mitochondrion]. L-homoserine:NADP+ oxidoreductase (reversible) (No1), encoded by HOM6.
- (R)-2,3-dihydroxy-3-methylbutanoate [mitochondrion] + NADP(+) [mitochondrion] + 6.1728e-05 prot_W0TAV6 [cytoplasm] -> 3-hydroxy-3-methyl-2-oxobutanoic acid [mitochondrion] + H+ [mitochondrion] + NADPH [mitochondrion]. (R)-2,3-Dihydroxy-3-methylbutanoate:NADP+ oxidoreductase (isomerizing) (No1), encoded by ILV5.